Cardiolipin Biosynthesis CL(11:0/13:0/14:0/i-24:0) (SMP0665499)

Organism: Rattus norvegicus
Category: Metabolite Pathway / Metabolic
Propagated by homology from SMP0224987

Summary
Cardiolipin (CL) is an important component of the inner mitochondrial membrane where it constitutes about 20% of the total lipid composition. It is essential for the optimal function of numerous enzymes that are involved in mitochondrial energy metabolism (Wikipedia). Cardiolipin biosynthesis occurs mainly in the mitochondria, but there also exists an alternative synthesis route for CDP-diacylglycerol that takes place in the endoplasmic reticulum. This second route may supplement this pathway. All membrane-localized enzymes are coloured dark green in the image. First, dihydroxyacetone phosphate (or glycerone phosphate) from glycolysis is used by the cytosolic enzyme glycerol-3-phosphate dehydrogenase [NAD(+)] to synthesize sn-glycerol 3-phosphate. Second, the mitochondrial outer membrane enzyme glycerol-3-phosphate acyltransferase esterifies an acyl-group to the sn-1 position of sn-glycerol 3-phosphate to form 1-acyl-sn-glycerol 3-phosphate (lysophosphatidic acid or LPA). Third, the enzyme 1-acyl-sn-glycerol-3-phosphate acyltransferase converts LPA into phosphatidic acid (PA or 1,2-diacyl-sn-glycerol 3-phosphate) by esterifying an acyl-group to the sn-2 position of the glycerol backbone. PA is then transferred to the inner mitochondrial membrane to continue cardiolipin synthesis. Fourth, magnesium-dependent phosphatidate cytidylyltransferase catalyzes the conversion of PA into CDP-diacylglycerol. Fifth, CDP-diacylglycerol--glycerol-3-phosphate 3-phosphatidyltransferase synthesizes phosphatidylglycerophosphate (PGP). Sixth, phosphatidylglycerophosphatase and protein-tyrosine phosphatase dephosphorylates PGP to form phosphatidylglycerol (PG). Last, cardiolipin synthase catalyzes the synthesis of cardiolipin by transferring a phosphatidyl group from a second CDP-diacylglycerol to PG. It requires a divalent metal cation cofactor.

References
PMID 15057822, PMID 22673903, PMID 15489334, PMID 15632090